SRR9205974.asm1 (Gibbons-Lab/2021_microbiome_course_data): Transport, extracellular
Organism: an organism or community that the file does not name
41 reactions and 39 genes.
The model file names no subsystems; reactions are grouped by the subsystem or pathway that their identifiers have in BiGG, VMH, KEGG or MetaCyc, so a group may be only a fragment of its pathway.

- L Arabinitol [extracellular space] ⇌ L Arabinitol [cytosol]. L arabinitol transport via passive diffusion, no gene assigned.
- Acetaldehyde [extracellular space] ⇌ Acetaldehyde [cytosol]. Acetaldehyde reversible transport, spontaneous (no gene).
- L-Alanine [extracellular space] + H+ [extracellular space] → L-Alanine [cytosol] + H+ [cytosol]. L alanine reversible transport via proton symport, encoded by k141_1010_67.
- L-Alanine [extracellular space] + Sodium [extracellular space] → L-Alanine [cytosol] + Sodium [cytosol]. Alanine-Sodium symporter, encoded by k141_1010_67 or k141_1449_2 or k141_1579_3 or k141_1982_290.
- L-Asparagine [extracellular space] + Sodium [extracellular space] → L-Asparagine [cytosol] + Sodium [cytosol]. L-asparagine transport in via sodium symport, encoded by k141_1449_2 or k141_1982_290.
- ATP [cytosol] + 2 Calcium [cytosol] + H2O [cytosol] → ADP [cytosol] + 2 Calcium [extracellular space] + H+ [extracellular space] + Phosphate [cytosol]. CAATPS, encoded by k141_1703_91.
- CO2 [extracellular space] ⇌ CO2 [cytosol]. CO2 transporter via diffusion, spontaneous (no gene).
- ATP [cytosol] + Deoxyribose [extracellular space] + H2O [cytosol] → ADP [cytosol] + Deoxyribose [cytosol] + H+ [cytosol] + Phosphate [cytosol]. Deoxyribose transport via ABC system, encoded by k141_690_1 and k141_690_2.
- H+ [extracellular space] + D-Lactate [extracellular space] → H+ [cytosol] + D-Lactate [cytosol]. D lactate transport via proton symport, encoded by k141_1330_109.
- Fe2+ [extracellular space] → Fe2+ [cytosol]. Iron  II  transport, encoded by k141_1010_62 or k141_1478_20 or k141_1767_1 or k141_1943_149 or k141_1982_78.
- Fumarate [extracellular space] + 2 H+ [extracellular space] → Fumarate [cytosol] + 2 H+ [cytosol]. Fumarate transport via proton symport (2 H), encoded by k141_58_1.
- Glycolaldehyde [extracellular space] ⇌ Glycolaldehyde [cytosol]. Glycoaldehydye reversible transport, no gene assigned.
- D-Glucose [extracellular space] + H+ [extracellular space] → D-Glucose [cytosol] + H+ [cytosol]. D-glucose transport in via proton symport, encoded by k141_1982_236 or k141_538_19.
- D-Glyceraldehyde [extracellular space] ⇌ D-Glyceraldehyde [cytosol]. Glyceraldehyde facilitated diffusion, encoded by k141_1478_59.
- Glycolate [extracellular space] ⇌ Glycolate [cytosol]. Glycolate transport via diffusion, no gene assigned.
- Glycolate [extracellular space] + H+ [extracellular space] → Glycolate [cytosol] + H+ [cytosol]. Glycolate transport via proton symport, reversible, encoded by k141_1330_109.
- Glycerol [cytosol] ⇌ Glycerol [extracellular space]. Glycerol transport via channel, encoded by k141_1478_59.
- Glycine [extracellular space] + H+ [extracellular space] → Glycine [cytosol] + H+ [cytosol]. Glycine reversible transport via proton symport, encoded by k141_1010_67.
- Glycine [extracellular space] + Sodium [extracellular space] → Glycine [cytosol] + Sodium [cytosol]. Glycine transport via sodium symport, encoded by k141_1449_2 or k141_1579_3 or k141_1982_290.
- Guanine [extracellular space] ⇌ Guanine [cytosol]. Guanine transport, encoded by k141_1778_3.
- H2O [extracellular space] ⇌ H2O [cytosol]. H2O transport via diffusion, encoded by k141_1478_59 or k141_1977_254 or k141_538_19 (can also be spontaneous).
- 4-Aminobutanal [cytosol] ⇌ 4-Aminobutanal [extracellular space]. HMR 9638, no gene assigned.
- H+ [extracellular space] + Potassium [extracellular space] → H+ [cytosol] + Potassium [cytosol]. Potassium reversible transport  via proton symport, encoded by k141_815_17 or (k141_579_92 and k141_815_17).
- H+ [extracellular space] + Lactose [extracellular space] → H+ [cytosol] + Lactose [cytosol]. Lactose transport via proton symport, no gene assigned.
- H+ [extracellular space] + L-Lactate [extracellular space] → H+ [cytosol] + L-Lactate [cytosol]. L lactate reversible transport via proton symport, encoded by k141_1330_109.
- 2 H+ [extracellular space] + L-Malate [extracellular space] → 2 H+ [cytosol] + L-Malate [cytosol]. Malate transport via proton symport (2 H), encoded by k141_58_1.
- H+ [extracellular space] + D-Mannose [extracellular space] → H+ [cytosol] + D-Mannose [cytosol]. D mannose transport in via proton symport, encoded by k141_538_100 or k141_538_126.
- Sodium [extracellular space] → Sodium [cytosol]. Sodium transport (uniport), encoded by k141_538_19 or k141_538_8.
- H+ [extracellular space] + Sodium [cytosol] → H+ [cytosol] + Sodium [extracellular space]. Sodium proton antiporter  HNA is 11, encoded by k141_1250_109 or k141_1448_89 or k141_1939_1 or k141_815_99.
- Ammonium [extracellular space] ⇌ Ammonium [cytosol]. Ammonia reversible transport, encoded by k141_579_99.
- Protoheme [extracellular space] ⇌ Protoheme [cytosol]. Heme transport, no gene assigned.
- H+ [extracellular space] + Phosphate [extracellular space] → H+ [cytosol] + Phosphate [cytosol]. Phosphate reversible transport via symport, encoded by k141_1256_106 or k141_815_47.
- H+ [extracellular space] + L-Proline [extracellular space] → H+ [cytosol] + L-Proline [cytosol]. L proline reversible transport via proton symport, encoded by k141_1685_58 or k141_1711_1.
- Sodium [extracellular space] + L-Proline [extracellular space] → Sodium [cytosol] + L-Proline [cytosol]. Na+/Proline-L symporter, encoded by k141_1711_1.
- Ornithine [cytosol] + Putrescine [extracellular space] ⇌ Ornithine [extracellular space] + Putrescine [cytosol]. Putrescine/ornithine antiporter, no gene assigned.
- H+ [extracellular space] + Spermidine [cytosol] → H+ [cytosol] + Spermidine [extracellular space]. Spermidine transport in via proton antiport, no gene assigned.
- H+ [extracellular space] + Succinate [extracellular space] → H+ [cytosol] + Succinate [cytosol]. Succinate transport via proton symport, encoded by k141_1968_5 or k141_58_1 or k141_83_379.
- Thymine [extracellular space] ⇌ Thymine [cytosol]. Thymine reversible transport via facilated diffusion, encoded by k141_1778_3.
- Uracil [extracellular space] ⇌ Uracil [cytosol]. Uracil transport via facilated diffusion, encoded by k141_1778_3 or k141_579_283.
- Urea [extracellular space] ⇌ Urea [cytosol]. Urea transport via facilitate diffusion, encoded by k141_1478_59 or k141_1555_51 or k141_538_19 or k141_538_8.
- D-Xylose [extracellular space] ⇌ D-Xylose [cytosol]. D xylose reversible transport, encoded by k141_1258_143 or k141_83_132.